One subsystem of Achromobacter xylosoxidans GCA_001299035.1 (cristalzucsd/Achromobacter_xylosoxidans), a genome-scale metabolic model of Achromobacter xylosoxidans: 11 reactions and 11 genes.
The model file names no subsystems; reactions are grouped by the subsystem or pathway that their identifiers have in BiGG, VMH, KEGG or MetaCyc, so a group may be only a fragment of its pathway.

1. Sedoheptulose 1,7-bisphosphate D-glyceraldehyde-3-phosphate-lyase, EC 4.1.2.13
   Sedoheptulose 1,7-bisphosphate <=> Dihydroxyacetone phosphate + D-Erythrose 4-phosphate  (cytoplasm)
   Genes: G_CUI73671__46__1 [CUI73671.1]

2. Transaldolase, EC 2.2.1.2
   Glyceraldehyde 3-phosphate + Sedoheptulose 7-phosphate <=> D-Erythrose 4-phosphate + D-Fructose 6-phosphate  (cytoplasm)
   Genes: G_CUI71768__46__1 [CUI71768.1] or G_CUI71768__46__1 [CUI71768.1]

3. Transketolase, EC 2.2.1.1
   D-Xylulose 5-phosphate + D-Erythrose 4-phosphate <=> Glyceraldehyde 3-phosphate + D-Fructose 6-phosphate  (cytoplasm)
   Genes: (G_CUI28774__46__1 [CUI28774.1] and G_CUI28734__46__1 [CUI28734.1]) or G_CUI75020__46__1 [CUI75020.1]

4. Transketolase, EC 2.2.1.1
   Alpha-D-Ribose 5-phosphate + D-Xylulose 5-phosphate <=> Glyceraldehyde 3-phosphate + Sedoheptulose 7-phosphate  (cytoplasm)
   Genes: G_CUI75020__46__1 [CUI75020.1] or G_CUI28734__46__1 [CUI28734.1] or G_CUI75020__46__1 [CUI75020.1]

5. Ribose-5-phosphate isomerase, EC 5.3.1.6
   Alpha-D-Ribose 5-phosphate <=> D-Ribulose 5-phosphate  (cytoplasm)
   Genes: G_CUJ67924__46__1 [CUJ67924.1]

6. Ribulose 5-phosphate 3-epimerase, EC 5.1.3.1
   D-Ribulose 5-phosphate <=> D-Xylulose 5-phosphate  (cytoplasm)
   Genes: G_CUJ23304__46__1 [CUJ23304.1]

7. Glucose 6-phosphate dehydrogenase, EC 1.1.1.363, 1.1.1.49
   Nicotinamide adenine dinucleotide phosphate + D-Glucose 6-phosphate <=> H+ + 6-phospho-D-glucono-1,5-lactone + Nicotinamide adenine dinucleotide phosphate - reduced  (cytoplasm)
   Genes: G_CUJ51613__46__1 [CUJ51613.1]

8. 6-phosphogluconolactonase, EC 3.1.1.31
   H2O + 6-phospho-D-glucono-1,5-lactone => H+ + 6-Phospho-D-gluconate  (cytoplasm)
   Genes: G_CUJ64489__46__1 [CUJ64489.1]

9. 6-phosphogluconate dehydratase, EC 4.2.1.12
   6-Phospho-D-gluconate => H2O + 2-Dehydro-3-deoxy-D-gluconate 6-phosphate  (cytoplasm)
   Genes: G_CUJ47666__46__1 [CUJ47666.1]

10. 2-dehydro-3-deoxy-phosphogluconate aldolase, EC 4.1.2.14, 4.1.2.55
   2-Dehydro-3-deoxy-D-gluconate 6-phosphate => Glyceraldehyde 3-phosphate + Pyruvate  (cytoplasm)
   Genes: G_CUJ37244__46__1 [CUJ37244.1]

11. Phosphogluconate dehydrogenase, EC 1.1.1.44, 1.1.1.351
   6-Phospho-D-gluconate + Nicotinamide adenine dinucleotide phosphate => D-Ribulose 5-phosphate + Nicotinamide adenine dinucleotide phosphate - reduced + CO2  (cytoplasm)

Genes: G_CUJ37244__46__1, G_CUJ23304__46__1, G_CUI71768__46__1, G_CUI75020__46__1, G_CUI28734__46__1, G_CUJ47666__46__1, G_CUI73671__46__1, G_CUI28774__46__1, G_CUJ67924__46__1, G_CUJ51613__46__1, G_CUJ64489__46__1

Subsystem: Pentose phosphate pathway